One subsystem of mbry_add_from_modelseed_5 (xinlia/BuildGEM), a genome-scale metabolic model of Methylocystis bryophila: 3 reactions.
The model file names no subsystems; reactions are grouped by the subsystem or pathway that their identifiers have in BiGG, VMH, KEGG or MetaCyc, so a group may be only a fragment of its pathway.

reaction | equation | compartment | EC | gene rule | PMID
D-Glutamine amidohydrolase | D-Glutamine + H2O -> D-Glutamate + NH3 | cytosol | 3.5.1.2, 3.5.1.35, 3.5.1.38 | - | -
UDP-N-acetylmuramoyl-L-alanine:D-glutamate ligase(ADP-forming) | UDP-N-acetylmuramoyl-L-alanine + ATP + D-Glutamate -> ADP + Phosphate + H+ + UDP-N-acetylmuramoyl-L-alanyl-D-glutamate | cytosol | 6.3.2.9 | - | -
UDP-N-acetylmuramate:L-alanine ligase (ADP-forming) | ATP + L-Alanine + UDP-MurNAc -> ADP + Phosphate + H+ + UDP-N-acetylmuramoyl-L-alanine | cytosol | 6.3.2.8 | - | -

Subsystem: D-Glutamine and D-glutamate metabolism